One subsystem of Pantoea.dispersa_15_model (LanCong07/maize), a genome-scale metabolic model of Pantoea dispersa: 15 reactions.
The model file names no subsystems; reactions are grouped by the subsystem or pathway that their identifiers have in BiGG, VMH, KEGG or MetaCyc, so a group may be only a fragment of its pathway.

1. L arganine reversible transport via proton symport
   L-Arginine [extracellular space] + H+ [extracellular space] => L-Arginine [cytosol] + H+ [cytosol]

2. Benzoate transport (diffusion)
   Benzoate [extracellular space] <=> Benzoate [cytosol]
   Genes: none (spontaneous)

3. Choline transport via proton symport
   Choline [extracellular space] + H+ [extracellular space] => Choline [cytosol] + H+ [cytosol]

4. CO2 transporter via diffusion
   CO2 [extracellular space] <=> CO2 [cytosol]
   Genes: none (spontaneous)

5. H2O transport via diffusion
   H2O [extracellular space] <=> H2O [cytosol]
   Genes: none (spontaneous)

6. L methionine reversible transport via proton symport
   H+ [extracellular space] + L-Methionine [extracellular space] => H+ [cytosol] + L-Methionine [cytosol]

7. Nmntp
   H+ [extracellular space] + NMN [extracellular space] => H+ [cytosol] + NMN [cytosol]

8. Pantothenate reversible transport via proton symport
   H+ [extracellular space] + (R)-Pantothenate [extracellular space] => H+ [cytosol] + (R)-Pantothenate [cytosol]

9. L proline reversible transport via proton symport
   H+ [extracellular space] + L-Proline [extracellular space] => H+ [cytosol] + L-Proline [cytosol]

10. Pyruvate transport in via proton symport
   H+ [extracellular space] + Pyruvate [extracellular space] => H+ [cytosol] + Pyruvate [cytosol]

Boundary reactions, cytosol, both ways: Glyoxylate.

Boundary reactions, extracellular space, enters the system: Reduced glutathione.

Boundary reactions, extracellular space, both ways: Hypoxanthine; Nicotinate; O2.

Subsystem: Transport, extracellular